One subsystem of iCN718 strain model 470.1579, a genome-scale metabolic model of Acinetobacter baumannii strain 470.1579: 6 reactions and 6 genes.

1. Sulfate adenylyltransferase, EC 2.7.7.4
   ATP C10H12N5O13P3 + H+ + Sulfate -> Adenosine 5'-phosphosulfate + Diphosphate  (cytosol)
   Genes: ABAYE2790 and ABAYE2791

2. Adenylyl-sulfate kinase, EC 2.7.1.25
   Adenosine 5'-phosphosulfate + ATP C10H12N5O13P3 -> ADP C10H12N5O10P2 + H+ + 3'-Phosphoadenylyl sulfate  (cytosol)
   Genes: ABAYE2790

3. Phosphoadenylyl-sulfate reductase (thioredoxin), EC 1.8.4.8
   3'-Phosphoadenylyl sulfate + Reduced thioredoxin -> 2 H+ + Adenosine 3',5'-bisphosphate + Sulfite + Oxidized thioredoxin  (cytosol)
   Genes: ABAYE0709

4. 3',5'-bisphosphate nucleotidase, EC 3.1.3.7, 3.1.3.97
   H2O + Adenosine 3',5'-bisphosphate -> AMP C10H12N5O7P + Phosphate  (cytosol)
   Genes: ABAYE2037

5. Sulfite reductase (NADPH2), EC 1.8.1.2
   5 H+ + 3 NADPH + Sulfite -> 3 H2O + Hydrogen sulfide + 3 NADP+  (cytosol)
   Genes: ABAYE0634 or ABAYE0682

6. SULRSI
   3 H2O + 3 NADP+ + Selenite -> 4 H+ + 3 NADPH + Selenate  (cytosol)
   Genes: ABAYE0634

Genes: ABAYE2790, ABAYE2791, ABAYE0709, ABAYE0634, ABAYE0682, ABAYE2037

Subsystem: Sulfur metabolism